Sphingomonas_sp_MAG_01_testmultiplegenomes (TheMEMOLab/SalmonMicrobialGenomeAtlas_SMGA): Lysine biosynthesis
Organism: an organism or community that the file does not name
10 reactions and 11 genes.
The model file names no subsystems; reactions are grouped by the subsystem or pathway that their identifiers have in BiGG, VMH, KEGG or MetaCyc, so a group may be only a fragment of its pathway.

- H2O + N-Succinyl-LL-2,6-diaminoheptanedioate <=> Succinate + LL-2,6-Diaminoheptanedioate in the cytosol. N Succinyl LL 2 6 diaminoheptanedioate amidohydrolase (EC 3.5.1.18), encoded by Sphingomonas_sp._MAG_01__testmultiplegenomes.RAST.CDS.2555 or (Sphingomonas_sp._MAG_01__testmultiplegenomes.RAST.CDS.3179 or Sphingomonas_sp._MAG_01__testmultiplegenomes.RAST.CDS.78).
- LL-2,6-Diaminoheptanedioate <=> 26dap_M in the cytosol. LL 2 6 Diaminoheptanedioate 2 epimerase (EC 5.1.1.7), encoded by Sphingomonas_sp._MAG_01__testmultiplegenomes.RAST.CDS.2714.
- H+ + 26dap_M => CO2 + L-Lysine in the cytosol. meso 2 6 diaminoheptanedioate carboxy lyase L lysine forming (EC 4.1.1.20), encoded by Sphingomonas_sp._MAG_01__testmultiplegenomes.RAST.CDS.2038 or Sphingomonas_sp._MAG_01__testmultiplegenomes.RAST.CDS.1511 or Sphingomonas_sp._MAG_01__testmultiplegenomes.RAST.CDS.1633.
- ATP + 26dap_M + UDP-N-acetylmuramoyl-L-alanyl-D-glutamate => H+ + ADP + Phosphate + UDP-N-acetylmuramoyl-L-alanyl-D-gamma-glutamyl-meso-2,6-diaminopimelate in the cytosol. UDP N acetylmuramoyl L alanyl D glutamate L meso 2 6 diaminoheptanedioate gamma ligase ADP forming (EC 6.3.2.13), encoded by Sphingomonas_sp._MAG_01__testmultiplegenomes.RAST.CDS.1843.
- ATP + D-Alanyl-D-alanine + UDP-N-acetylmuramoyl-L-alanyl-D-gamma-glutamyl-meso-2,6-diaminopimelate => H+ + ADP + Phosphate + UDP-N-acetylmuramoyl-L-alanyl-D-glutamyl-meso-2,6-diaminopimeloyl-D-alanyl-D-alanine in the cytosol. UDP N acetylmuramoyl L alanyl D glutamyl meso 2 6 diaminoheptanedioate D alanyl D alanine ligaseADP forming (EC 6.3.2.10, 6.3.2.15), encoded by Sphingomonas_sp._MAG_01__testmultiplegenomes.RAST.CDS.1452.
- l2a6o => H2O + H+ + 2,3,4,5-Tetrahydrodipicolinate in the cytosol. R04336 (EC 3.5.99.-), encoded by unknown gene.
- Nicotinamide adenine dinucleotide phosphate + 2,3,4,5-Tetrahydrodipicolinate <=> H+ + Nicotinamide adenine dinucleotide phosphate - reduced + 2,3-Dihydrodipicolinate in the cytosol. 2 3 4 5 Tetrahydrodipicolinate NADP plus oxidoreductase (EC 1.3.1.26), encoded by Sphingomonas_sp._MAG_01__testmultiplegenomes.RAST.CDS.2515.
- H2O + Nicotinamide adenine dinucleotide + 2,3,4,5-Tetrahydrodipicolinate <=> H+ + Nicotinamide adenine dinucleotide - reduced + 2,3-Dihydrodipicolinate in the cytosol. 2 3 4 5 tetrahydrodipicolinate NAD plus 4 oxidoreductase (EC 1.17.1.8), encoded by Sphingomonas_sp._MAG_01__testmultiplegenomes.RAST.CDS.2515.
- H2O + Nicotinamide adenine dinucleotide phosphate + 2,3,4,5-Tetrahydrodipicolinate <=> H+ + Nicotinamide adenine dinucleotide phosphate - reduced + 2,3-Dihydrodipicolinate in the cytosol. 2 3 4 5 tetrahydrodipicolinate NADP plus 4 oxidoreductase, encoded by Sphingomonas_sp._MAG_01__testmultiplegenomes.RAST.CDS.2515.
- H2O + Succinyl-CoA + 2,3,4,5-Tetrahydrodipicolinate => Coenzyme A + N-Succinyl-2-L-amino-6-oxoheptanedioate in the cytosol. Succinyl CoA 2 3 4 5 tetrahydropyridine 2 6 dicarboxylate N succinyltransferase (EC 2.3.1.117), encoded by Sphingomonas_sp._MAG_01__testmultiplegenomes.RAST.CDS.198.